SRR9206076.asm1 (Gibbons-Lab/2021_microbiome_course_data): Transport, Inner Membrane (part 1 of 2)
Organism: an organism or community that the file does not name
223 reactions and 83 genes.
The model file names no subsystems; reactions are grouped by the subsystem or pathway that their identifiers have in BiGG, VMH, KEGG or MetaCyc, so a group may be only a fragment of its pathway.

reaction | equation | compartment | EC | gene rule | PMID
1,2 diacylglycerol transport via flipping (periplasm to cytoplasm, n-C12:0) | 1,2-Diacyl-sn-glycerol (didodecanoyl, n-C12:0) [periplasm] => 1,2-Diacyl-sn-glycerol (didodecanoyl, n-C12:0) [cytosol] | several | - | - | -
1,2 diacylglycerol transport via flipping (periplasm to cytoplasm, n-C14:0) | 1,2-Diacyl-sn-glycerol (ditetradecanoyl, n-C14:0) [periplasm] => 1,2-Diacyl-sn-glycerol (ditetradecanoyl, n-C14:0) [cytosol] | several | - | - | -
1,2 diacylglycerol transport via flipping (periplasm to cytoplasm, n-C14:1) | 1,2-Diacyl-sn-glycerol (ditetradec-7-enoyl, n-C14:1) [periplasm] => 1,2-Diacyl-sn-glycerol (ditetradec-7-enoyl, n-C14:1) [cytosol] | several | - | - | -
1,2 diacylglycerol transport via flipping (periplasm to cytoplasm, n-C16:0) | 1,2-Diacyl-sn-glycerol (dihexadecanoyl, n-C16:0) [periplasm] => 1,2-Diacyl-sn-glycerol (dihexadecanoyl, n-C16:0) [cytosol] | several | - | - | -
1,2 diacylglycerol transport via flipping (periplasm to cytoplasm, n-C16:1) | 1,2-Diacyl-sn-glycerol (dihexadec-9-enoyl, n-C16:1) [periplasm] => 1,2-Diacyl-sn-glycerol (dihexadec-9-enoyl, n-C16:1) [cytosol] | several | - | - | -
1,2 diacylglycerol transport via flipping (periplasm to cytoplasm, n-C18:0) | 1,2-Diacyl-sn-glycerol (dioctadecanoyl, n-C18:0) [periplasm] => 1,2-Diacyl-sn-glycerol (dioctadecanoyl, n-C18:0) [cytosol] | several | - | - | -
1,2 diacylglycerol transport via flipping (periplasm to cytoplasm, n-C18:1) | 1,2-Diacyl-sn-glycerol (dioctadec-11-enoyl, n-C18:1) [periplasm] => 1,2-Diacyl-sn-glycerol (dioctadec-11-enoyl, n-C18:1) [cytosol] | several | - | - | -
(R)-Propane-1,2-diol facilitated transport (periplasm) | (R)-Propane-1,2-diol [periplasm] <=> (R)-Propane-1,2-diol [cytosol] | several | - | k141_350_166 | -
(S)-Propane-1,2-diol facilitated transport (periplasm) | (S)-Propane-1,2-diol [periplasm] <=> (S)-Propane-1,2-diol [cytosol] | several | - | k141_350_166 | -
1,4-alpha-D-glucan transport via ABC system (periplasm) | 1,4-alpha-D-glucan [periplasm] + ATP [cytosol] + H2O [cytosol] => 1,4-alpha-D-glucan [cytosol] + ADP [cytosol] + H+ [cytosol] + Phosphate [cytosol] | several | - | k141_125_31 or k141_353_15 | -
2 5 diketo D gluconate transport via proton symport  reversible  periplasm | 2,5-diketo-D-gluconate [periplasm] + H+ [periplasm] => 2,5-diketo-D-gluconate [cytosol] + H+ [cytosol] | several | - | - | -
2-Acyl-sn-glycero-3-phosphoethanolamine (n-C12:0) transporter via facilitated diffusion (periplasm) | 2-Acyl-sn-glycero-3-phosphoethanolamine (n-C12:0) [periplasm] => 2-Acyl-sn-glycero-3-phosphoethanolamine (n-C12:0) [cytosol] | several | - | - | -
2-Acyl-sn-glycero-3-phosphoethanolamine (n-C14:0) transporter via facilitated diffusion (periplasm) | 2-Acyl-sn-glycero-3-phosphoethanolamine (n-C14:0) [periplasm] => 2-Acyl-sn-glycero-3-phosphoethanolamine (n-C14:0) [cytosol] | several | - | - | -
2-Acyl-sn-glycero-3-phosphoethanolamine (n-C14:1) transporter via facilitated diffusion (periplasm) | 2-Acyl-sn-glycero-3-phosphoethanolamine (n-C14:1) [periplasm] => 2-Acyl-sn-glycero-3-phosphoethanolamine (n-C14:1) [cytosol] | several | - | - | -
2-Acyl-sn-glycero-3-phosphoethanolamine (n-C16:0) transporter via facilitated diffusion (periplasm) | 2-Acyl-sn-glycero-3-phosphoethanolamine (n-C16:0) [periplasm] => 2-Acyl-sn-glycero-3-phosphoethanolamine (n-C16:0) [cytosol] | several | - | - | -
2-Acyl-sn-glycero-3-phosphoethanolamine (n-C16:1) transporter via facilitated diffusion (periplasm) | 2-Acyl-sn-glycero-3-phosphoethanolamine (n-C16:1) [periplasm] => 2-Acyl-sn-glycero-3-phosphoethanolamine (n-C16:1) [cytosol] | several | - | - | -
2-Acyl-sn-glycero-3-phosphoethanolamine (n-C18:0) transporter via facilitated diffusion (periplasm) | 2-Acyl-sn-glycero-3-phosphoethanolamine (n-C18:0) [periplasm] => 2-Acyl-sn-glycero-3-phosphoethanolamine (n-C18:0) [cytosol] | several | - | - | -
2-Acyl-sn-glycero-3-phosphoethanolamine (n-C18:1) transporter via facilitated diffusion (periplasm) | 2-Acyl-sn-glycero-3-phosphoethanolamine (n-C18:1) [periplasm] => 2-Acyl-sn-glycero-3-phosphoethanolamine (n-C18:1) [cytosol] | several | - | - | -
2-Acyl-sn-glycero-3-phosphoglycerol (n-C12:0) transporter via facilitated diffusion (periplasm) | 2-Acyl-sn-glycero-3-phosphoglycerol (n-C12:0) [periplasm] => 2-Acyl-sn-glycero-3-phosphoglycerol (n-C12:0) [cytosol] | several | - | - | -
2-Acyl-sn-glycero-3-phosphoglycerol (n-C14:1) transporter via facilitated diffusion (periplasm) | 2-Acyl-sn-glycero-3-phosphoglycerol (n-C14:1) [periplasm] => 2-Acyl-sn-glycero-3-phosphoglycerol (n-C14:1) [cytosol] | several | - | - | -
2-Acyl-sn-glycero-3-phosphoglycerol (n-C16:1) transporter via facilitated diffusion (periplasm) | 2-Acyl-sn-glycero-3-phosphoglycerol (n-C16:1) [periplasm] => 2-Acyl-sn-glycero-3-phosphoglycerol (n-C16:1) [cytosol] | several | - | - | -
2-Acyl-sn-glycero-3-phosphoglycerol (n-C18:1) transporter via facilitated diffusion (periplasm) | 2-Acyl-sn-glycero-3-phosphoglycerol (n-C18:1) [periplasm] => 2-Acyl-sn-glycero-3-phosphoglycerol (n-C18:1) [cytosol] | several | - | - | -
2 ketogluconate transporter | 2-Dehydro-D-gluconate [periplasm] + H+ [periplasm] => 2-Dehydro-D-gluconate [cytosol] + H+ [cytosol] | several | - | - | -
4 Oxopentanoate transport via Na symport | 4 Oxopentanoate [periplasm] + Sodium [periplasm] => 4 Oxopentanoate [cytosol] + Sodium [cytosol] | several | - | - | -
N-Acetyl-D-glucosamine transport via PEP:Pyr PTS  (periplasm) | N-Acetyl-D-glucosamine [periplasm] + Phosphoenolpyruvate [cytosol] => N-Acetyl-D-glucosamine 6-phosphate [cytosol] + Pyruvate [cytosol] | several | - | k141_352_42 | -
Adenine transport via proton symport (reversible) (periplasm) | Adenine [periplasm] + H+ [periplasm] => Adenine [cytosol] + H+ [cytosol] | several | - | k141_264_42 | -
Adenosine transport in via proton symport (periplasm) | Adenosine [periplasm] + H+ [periplasm] => Adenosine [cytosol] + H+ [cytosol] | several | - | k141_443_130 | -
D-alanyl-D-alanine (DalaDala) transport via ABC system (periplasm) | D-Alanyl-D-alanine [periplasm] + ATP [cytosol] + H2O [cytosol] => ADP [cytosol] + D-Alanyl-D-alanine [cytosol] + H+ [cytosol] + Phosphate [cytosol] | several | - | k141_114_138 | -
L-alanine transport via ABC system (periplasm) | L-Alanine [periplasm] + ATP [cytosol] + H2O [cytosol] => ADP [cytosol] + L-Alanine [cytosol] + H+ [cytosol] + Phosphate [cytosol] | several | - | k141_134_148 or k141_166_6 or (k141_166_6 and k141_303_27) | -
L-alanine transport in via proton symport (periplasm) | L-Alanine [periplasm] + H+ [periplasm] => L-Alanine [cytosol] + H+ [cytosol] | several | - | k141_443_76 | -
L-alanine transport in via sodium symport (periplasm) | L-Alanine [periplasm] + Sodium [periplasm] => L-Alanine [cytosol] + Sodium [cytosol] | several | - | k141_264_39 | -
D-allose transport via ABC system (periplasm) | D-Allose [periplasm] + ATP [cytosol] + H2O [cytosol] => ADP [cytosol] + D-Allose [cytosol] + H+ [cytosol] + Phosphate [cytosol] | several | - | k141_303_27 | -
Ampicilin transport  periplasm | Ampicillin [periplasm] => Ampicillin [cytosol] | several | - | - | -
L-arginine transport via ABC system (periplasm) | L-Arginine [periplasm] + ATP [cytosol] + H2O [cytosol] => ADP [cytosol] + L-Arginine [cytosol] + H+ [cytosol] + Phosphate [cytosol] | several | 3.6.3.21 | k141_125_44 or k141_188_14 or k141_317_8 | -
Arsenite transporter via sodium antiport (periplasm) | Arsenite [cytosol] + Sodium [periplasm] => Arsenite [periplasm] + Sodium [cytosol] | several | - | k141_355_81 | -
L-aspartate transport via ABC system (periplasm) | L-Aspartate [periplasm] + ATP [cytosol] + H2O [cytosol] => ADP [cytosol] + L-Aspartate [cytosol] + H+ [cytosol] + Phosphate [cytosol] | several | 3.6.3.21 | k141_125_136 or k141_166_8 or k141_317_8 | -
L-aspartate uptake via facillitated diffusion | L-Aspartate [periplasm] <=> L-Aspartate [cytosol] | several | - | k141_322_67 | -
Succinate:aspartate antiporter (periplasm) | L-Aspartate [periplasm] + Succinate [cytosol] <=> L-Aspartate [cytosol] + Succinate [periplasm] | several | - | k141_459_7 | -
Succinate transport via diffusion in (periplasm) | Succinate [periplasm] <=> Succinate [cytosol] | several | - | k141_322_67 | -
Succinate:fumarate antiporter (periplasm) | Fumarate [periplasm] + Succinate [cytosol] <=> Fumarate [cytosol] + Succinate [periplasm] | several | - | k141_459_7 | -
Fumarate transport via diffusion in (periplasm) | Fumarate [periplasm] <=> Fumarate [cytosol] | several | - | k141_322_67 | -
Succintate transport via proton symport (3 H) (periplasm) | 3 H+ [periplasm] + Succinate [periplasm] => 3 H+ [cytosol] + Succinate [cytosol] | several | - | k141_459_7 | -
Succinate:malate antiporter (periplasm) | L-Malate [periplasm] + Succinate [cytosol] <=> L-Malate [cytosol] + Succinate [periplasm] | several | - | k141_459_7 | -
Succinate:D-tartrate antiporter (periplasm) | Succinate [cytosol] + D-tartrate [periplasm] <=> Succinate [periplasm] + D-tartrate [cytosol] | several | - | k141_459_7 | -
D Tartrate facilitated transport periplasm | D-tartrate [periplasm] <=> D-tartrate [cytosol] | several | - | k141_303_3 | -
L-asparate transport via proton symport (3 H) (periplasm) | L-Aspartate [periplasm] + 3 H+ [periplasm] => L-Aspartate [cytosol] + 3 H+ [cytosol] | several | - | k141_459_7 | -
L-aspartate transport in via proton symport (periplasm) | L-Aspartate [periplasm] + H+ [periplasm] => L-Aspartate [cytosol] + H+ [cytosol] | several | - | k141_134_131 | -
Bicarbonate transport via ABC system (periplasm) | ATP [cytosol] + H2O [cytosol] + Bicarbonate [periplasm] => ADP [cytosol] + H+ [cytosol] + Bicarbonate [cytosol] + Phosphate [cytosol] | several | - | k141_114_138 and k141_374_32 | -
Calcium transport via ABC system (periplasm) | ATP [cytosol] + Calcium [periplasm] + H2O [cytosol] => ADP [cytosol] + Calcium [cytosol] + H+ [cytosol] + Phosphate [cytosol] | several | 3.6.3.8 | k141_105_26 or k141_114_52 | -
L-Cysteinylglycine (Cys-Gly) transport via ABC system (periplasm) | ATP [cytosol] + Cys Gly [periplasm] + H2O [cytosol] => ADP [cytosol] + Cys Gly [cytosol] + H+ [cytosol] + Phosphate [cytosol] | several | - | k141_114_138 | -
Choline transport via ABC system (periplasm) | ATP [cytosol] + Choline [periplasm] + H2O [cytosol] => ADP [cytosol] + Choline [cytosol] + H+ [cytosol] + Phosphate [cytosol] | several | - | k141_151_5 or (k141_151_5 and k141_151_6) | -
Chloramphenicol transport via diffusion  periplasm to cytosol | Chloramphenicol [periplasm] => Chloramphenicol [cytosol] | several | - | - | -
CO2 transporter via diffusion (periplasm) | CO2 [periplasm] <=> CO2 [cytosol] | several | - | none (spontaneous) | -
L-carnitine transport via ABC system (periplasm) | ATP [cytosol] + L-Carnitine [periplasm] + H2O [cytosol] => ADP [cytosol] + L-Carnitine [cytosol] + H+ [cytosol] + Phosphate [cytosol] | several | - | k141_151_5 or (k141_151_5 and k141_151_6) or (k141_151_5 and k141_151_6 and k141_151_7) | -
Crotonobetaine transport via ABC system (periplasm) | ATP [cytosol] + Crotonobetaine [periplasm] + H2O [cytosol] => ADP [cytosol] + Crotonobetaine [cytosol] + H+ [cytosol] + Phosphate [cytosol] | several | - | (k141_151_5 and k141_151_6) or (k141_151_5 and k141_151_6 and k141_151_7) | -
Cronobetaine outward transport (H+ antiport) | Crotonobetaine [periplasm] + H+ [periplasm] <=> Crotonobetaine [cytosol] + H+ [cytosol] | several | - | - | -
Copper transport via ABC system (periplasm) | ATP [cytosol] + Copper [periplasm] + H2O [cytosol] => ADP [cytosol] + Copper [cytosol] + H+ [cytosol] + Phosphate [cytosol] | several | 3.6.3.4 | k141_127_20 or k141_134_42 | -
Cytidine transport in via proton symport (periplasm) | Cytidine [periplasm] + H+ [periplasm] => Cytidine [cytosol] + H+ [cytosol] | several | - | k141_443_130 | -
Co transport via diffusion (periplasm to cytosol) | Carbon monoxide [periplasm] <=> Carbon monoxide [cytosol] | several | - | none (spontaneous) | -
Deoxyadenosine transport in via proton symport (periplasm) | Deoxyadenosine [periplasm] + H+ [periplasm] => Deoxyadenosine [cytosol] + H+ [cytosol] | several | - | k141_443_130 | -
D-alanine transport via ABC peptide transporter | D-Alanine [periplasm] + ATP [cytosol] + H2O [cytosol] => ADP [cytosol] + D-Alanine [cytosol] + H+ [cytosol] + Phosphate [cytosol] | several | - | - | -
Deoxycytidine transport in via proton symport (periplasm) | Deoxycytidine [periplasm] + H+ [periplasm] => Deoxycytidine [cytosol] + H+ [cytosol] | several | - | k141_443_130 | -
Deoxyguanosine transport in via proton symport (periplasm) | Deoxyguanosine [periplasm] + H+ [periplasm] => Deoxyguanosine [cytosol] + H+ [cytosol] | several | - | k141_443_130 | -
Deoxyinosine transport in via proton symport (periplasm) | Deoxyinosine [periplasm] + H+ [periplasm] => Deoxyinosine [cytosol] + H+ [cytosol] | several | - | k141_443_130 | -
Deoxy D ribose transport via proton symport periplasm | Deoxyribose [periplasm] + H+ [periplasm] => Deoxyribose [cytosol] + H+ [cytosol] | several | - | k141_217_10 | -
Deoxyuridine transport in via proton symport (periplasm) | Deoxyuridine [periplasm] + H+ [periplasm] => Deoxyuridine [cytosol] + H+ [cytosol] | several | - | k141_443_130 | -
1-deoxy-d-xyluose transport | 1-deoxy-D-xylulose [periplasm] + H+ [periplasm] => 1-deoxy-D-xylulose [cytosol] + H+ [cytosol] | several | - | - | -
D-lactate transport via proton symport (periplasm) | H+ [periplasm] + D-Lactate [periplasm] => H+ [cytosol] + D-Lactate [cytosol] | several | - | k141_125_58 | -
Fatty-acid--CoA ligase (pentanoate / valerate transport via vectoral Co-A coupling) | ATP [cytosol] + CoA [cytosol] + H+ [periplasm] + Pentanoate [periplasm] => AMP [cytosol] + H+ [cytosol] + Diphosphate [cytosol] + Pentanoyl-CoA [cytosol] | several | - | k141_14_9 or k141_439_95 | -
Formaldehyde transport via diffusion (periplasm) | Formaldehyde [periplasm] <=> Formaldehyde [cytosol] | several | - | none (spontaneous) | -
Iron (III) transport via ABC system (GTP) (periplasm) | Iron (Fe3+) [periplasm] + GTP [cytosol] + H2O [cytosol] => Iron (Fe3+) [cytosol] + GDP [cytosol] + H+ [cytosol] + Phosphate [cytosol] | several | - | k141_428_130 | -
Enterochelin transport2 via ABC system periplasm | ATP [cytosol] + Enterochelin [cytosol] + H2O [cytosol] => ADP [cytosol] + Enterochelin [periplasm] + H+ [cytosol] + Phosphate [cytosol] | several | - | k141_418_28 | -
Fructose transport via PEP:Pyr PTS (f6p generating) (periplasm) | D-Fructose [periplasm] + Phosphoenolpyruvate [cytosol] => D-Fructose 6-phosphate [cytosol] + Pyruvate [cytosol] | several | - | k141_352_42 | -
D-fructose transport via PEP:Pyr PTS (periplasm) | D-Fructose [periplasm] + Phosphoenolpyruvate [cytosol] => D-Fructose 1-phosphate [cytosol] + Pyruvate [cytosol] | several | - | k141_352_42 | -
L-fucose transport via proton symport (periplasm) | L-Fucose [periplasm] + H+ [periplasm] => L-Fucose [cytosol] + H+ [cytosol] | several | - | k141_85_83 | -
Fumarate transport via proton symport (3 H) (periplasm) | Fumarate [periplasm] + 3 H+ [periplasm] => Fumarate [cytosol] + 3 H+ [cytosol] | several | - | k141_459_7 | -
Sn-glycerol-3-phosphoglycerol transport via ABC system (periplasm) | ATP [cytosol] + Glycerophosphoglycerol [periplasm] + H2O [cytosol] => ADP [cytosol] + Glycerophosphoglycerol [cytosol] + H+ [cytosol] + Phosphate [cytosol] | several | - | - | -
D-galactarte transport via proton symport, reversible (periplasm) | D-Galactarate [periplasm] + H+ [periplasm] => D-Galactarate [cytosol] + H+ [cytosol] | several | - | k141_350_156 or k141_350_68 | -
D-galactose transport via ABC system (periplasm) | ATP [cytosol] + D-Galactose [periplasm] + H2O [cytosol] => ADP [cytosol] + D-Galactose [cytosol] + H+ [cytosol] + Phosphate [cytosol] | several | 3.6.3.17 | k141_303_27 | -
D-galactose transport in via proton symport (periplasm) | D-Galactose [periplasm] + H+ [periplasm] => D-Galactose [cytosol] + H+ [cytosol] | several | - | k141_371_38 or k141_443_66 | -
D-glucuronate transport via proton symport, reversible (periplasm) | D-Glucuronate [periplasm] + H+ [periplasm] => D-Glucuronate [cytosol] + H+ [cytosol] | several | - | k141_412_36 | -
D-glucose transport via PEP:Pyr PTS (periplasm) | D-Glucose [periplasm] + Phosphoenolpyruvate [cytosol] => D-Glucose 6-phosphate [cytosol] + Pyruvate [cytosol] | several | - | k141_352_42 | -
D-glucose transport in via proton symport (periplasm) | D-Glucose [periplasm] + H+ [periplasm] => D-Glucose [cytosol] + H+ [cytosol] | several | - | k141_355_90 or k141_371_38 or k141_443_66 | -
L-glutamine transport via ABC system (periplasm) | ATP [cytosol] + L-Glutamine [periplasm] + H2O [cytosol] => ADP [cytosol] + L-Glutamine [cytosol] + H+ [cytosol] + Phosphate [cytosol] | several | 3.6.3.21 | k141_85_61 | -
4-aminobutyrate/glutamate antiport (periplasm) | 4-Aminobutanoate [cytosol] + L-Glutamate [periplasm] <=> 4-Aminobutanoate [periplasm] + L-Glutamate [cytosol] | several | - | k141_105_58 | -
L-glutamate transport via ABC system (periplasm) | ATP [cytosol] + L-Glutamate [periplasm] + H2O [cytosol] => ADP [cytosol] + L-Glutamate [cytosol] + H+ [cytosol] + Phosphate [cytosol] | several | 3.6.3.21 | k141_125_136 or k141_166_8 or k141_317_8 | -
L-glutamate transport via proton symport, reversible (periplasm) | L-Glutamate [periplasm] + H+ [periplasm] => L-Glutamate [cytosol] + H+ [cytosol] | several | - | k141_134_131 | -
Glyceraldehyde facilitated diffusion (periplasm) | D-Glyceraldehyde [periplasm] <=> D-Glyceraldehyde [cytosol] | several | - | k141_350_166 | -
Glycolate transport via proton symport, reversible (periplasm) | Glycolate [periplasm] + H+ [periplasm] => Glycolate [cytosol] + H+ [cytosol] | several | - | k141_125_58 | -
Glycerol transport via channel (periplasm) | Glycerol [cytosol] <=> Glycerol [periplasm] | several | - | k141_350_166 (can also be spontaneous) | -
Guanosine transport in via proton symport (periplasm) | Guanosine [periplasm] + H+ [periplasm] => Guanosine [cytosol] + H+ [cytosol] | several | - | k141_443_130 | -
Guanine transport in via proton symport (periplasm) | Guanine [periplasm] + H+ [periplasm] => Guanine [cytosol] + H+ [cytosol] | several | - | k141_264_42 | -
Guanine transport via diffusion (periplasm) | Guanine [periplasm] <=> Guanine [cytosol] | several | - | k141_264_42 | -
H2O transport via diffusion (periplasm) | H2O [periplasm] <=> H2O [cytosol] | several | - | k141_350_166 (can also be spontaneous) | -
Hydrogen transport diffusion (periplasm) | Hydrogen [periplasm] <=> Hydrogen [cytosol] | several | - | (k141_350_140 and k141_350_142) (can also be spontaneous) | -
Mercury  Hg2  transport via diffusion  periplasm to cytoplasm | Mercury charged 2 [periplasm] => Mercury charged 2 [cytosol] | several | - | - | -
L-histidine transport via ABC system (periplasm) | ATP [cytosol] + H2O [cytosol] + L-Histidine [periplasm] => ADP [cytosol] + H+ [cytosol] + L-Histidine [cytosol] + Phosphate [cytosol] | several | 3.6.3.21 | k141_134_148 or k141_317_8 | -
L-isoleucine transport via ABC system (periplasm) | ATP [cytosol] + H2O [cytosol] + L-Isoleucine [periplasm] => ADP [cytosol] + H+ [cytosol] + L-Isoleucine [cytosol] + Phosphate [cytosol] | several | - | k141_166_6 or k141_317_8 or (k141_134_148 and k141_166_6) or (k141_166_6 and k141_303_27) | -
Indole transport via proton symport, irreversible (periplasm) | H+ [periplasm] + Indole [periplasm] => H+ [cytosol] + Indole [cytosol] | several | - | k141_418_76 or (k141_188_23 and k141_418_76) | -
Inosine transport in via proton symport (periplasm) | H+ [periplasm] + Inosine [periplasm] => H+ [cytosol] + Inosine [cytosol] | several | - | k141_443_130 | -
L-alanyl-D-glutamate transport in via proton symport (periplasm) | L-alanine-D-glutamate [periplasm] + H+ [periplasm] => L-alanine-D-glutamate [cytosol] + H+ [cytosol] | several | - | k141_443_76 | -
L-alanyl-L-glutamate transport in via proton symport (periplasm) | L-alanine-L-glutamate [periplasm] + H+ [periplasm] => L-alanine-L-glutamate [cytosol] + H+ [cytosol] | several | - | k141_443_76 | -
Lactose transport via proton aniport (periplasm) | H+ [periplasm] + Lactose [cytosol] => H+ [cytosol] + Lactose [periplasm] | several | - | k141_322_28 | -
L-leucine transport via ABC system (periplasm) | ATP [cytosol] + H2O [cytosol] + L-Leucine [periplasm] => ADP [cytosol] + H+ [cytosol] + L-Leucine [cytosol] + Phosphate [cytosol] | several | - | k141_134_148 or k141_166_6 or k141_317_8 or (k141_134_148 and k141_166_6) or (k141_166_6 and k141_303_27) | -
L-Lyxose transport via proton symport (periplasm) | H+ [periplasm] + L-Lyxose [periplasm] => H+ [cytosol] + L-Lyxose [cytosol] | several | - | k141_14_20 | -
L-lactate reversible transport via proton symport (periplasm) | H+ [periplasm] + L-Lactate [periplasm] => H+ [cytosol] + L-Lactate [cytosol] | several | - | k141_125_58 | -
Maltohexaose transport via ABC system (periplasm) | ATP [cytosol] + H2O [cytosol] + Maltohexaose [periplasm] => ADP [cytosol] + H+ [cytosol] + Maltohexaose [cytosol] + Phosphate [cytosol] | several | - | k141_125_31 or k141_353_15 | -
Maltose transport via ABC system (periplasm) | ATP [cytosol] + H2O [cytosol] + Maltose [periplasm] => ADP [cytosol] + H+ [cytosol] + Maltose [cytosol] + Phosphate [cytosol] | several | 3.6.3.19 | k141_125_31 or k141_353_15 | -
Maltose transport via PEP:Pyr PTS (periplasm) | Maltose [periplasm] + Phosphoenolpyruvate [cytosol] => Maltose 6'-phosphate [cytosol] + Pyruvate [cytosol] | several | - | k141_352_42 | -
Malate transport via proton symport (3 H) (periplasm) | 3 H+ [periplasm] + L-Malate [periplasm] => 3 H+ [cytosol] + L-Malate [cytosol] | several | - | k141_459_7 | -
D-mannose transport via PEP:Pyr PTS (periplasm) | D-Mannose [periplasm] + Phosphoenolpyruvate [cytosol] => D-Mannose 6-phosphate [cytosol] + Pyruvate [cytosol] | several | - | k141_352_42 | -
Methanol reversible transport via diffusion (periplasm) | Methanol [periplasm] <=> Methanol [cytosol] | several | - | none (spontaneous) | -
L-methionine transport via ABC system (periplasm) | ATP [cytosol] + H2O [cytosol] + L-Methionine [periplasm] => ADP [cytosol] + H+ [cytosol] + L-Methionine [cytosol] + Phosphate [cytosol] | several | - | k141_251_113 or k141_317_8 or (k141_251_113 and k141_369_4) or (k141_251_113 and k141_369_5) | -
Magnesium transport in via proton symport (periplasm) | H+ [periplasm] + Magnesium [periplasm] => H+ [cytosol] + Magnesium [cytosol] | several | - | k141_158_19 | -
Passive diffusion | M-Xylene [periplasm] <=> M-Xylene [cytosol] | several | - | - | -
Nitrogen exchange, diffusion (periplasm) | Nitrogen [periplasm] <=> Nitrogen [cytosol] | several | - | - | -
Ammonia transport out via proton antiport | H+ [periplasm] + Ammonium [cytosol] => H+ [cytosol] + Ammonium [periplasm] | several | - | k141_251_122 | -
Nitrate transport via ABC system (periplasm) | ATP [cytosol] + H2O [cytosol] + Nitrate [periplasm] => ADP [cytosol] + H+ [cytosol] + Nitrate [cytosol] + Phosphate [cytosol] | several | 3.6.3.26 | k141_114_138 | -
Nitrate transport in via proton symport (periplasm) | H+ [periplasm] + Nitrate [periplasm] => H+ [cytosol] + Nitrate [cytosol] | several | - | k141_412_36 | -
Ornithine transport via ABC system (periplasm) | ATP [cytosol] + H2O [cytosol] + Ornithine [periplasm] => ADP [cytosol] + H+ [cytosol] + Ornithine [cytosol] + Phosphate [cytosol] | several | 3.6.3.21 | k141_418_7 | -
Phosphatidate transport via ABC system (n-C12:0, periplasm) | ATP [cytosol] + H2O [cytosol] + 1,2-didodecanoyl-sn-glycerol 3-phosphate [cytosol] => ADP [cytosol] + H+ [cytosol] + 1,2-didodecanoyl-sn-glycerol 3-phosphate [periplasm] + Phosphate [cytosol] | several | - | k141_418_28 | -